# Cardiolipin Biosynthesis CL(i-12:0/i-12:0/i-15:0/i-18:0) (SMP0051236, PW052144)

Organism: Homo sapiens
Category: Metabolite Pathway / Disease

## Summary
Cardiolipin (CL) is an important component of the inner mitochondrial membrane where it constitutes about 20% of the total lipid composition. It is essential for the optimal function of numerous enzymes that are involved in mitochondrial energy metabolism. (Wikipedia) Cardiolipin biosynthesis occurs mainly in the mitochondria, but there also exists an alternative synthesis route for CDP-diacylglycerol that takes place in the endoplasmic reticulum. This second route may supplement this pathway. All membrane-localized enzymes are coloured dark green in the image. First, dihydroxyacetone phosphate (or glycerone phosphate) from glycolysis is used by the cytosolic enzyme glycerol-3-phosphate dehydrogenase [NAD(+)] to synthesize sn-glycerol 3-phosphate. Second, the mitochondrial outer membrane enzyme glycerol-3-phosphate acyltransferase esterifies an acyl-group to the sn-1 position of sn-glycerol 3-phosphate to form 1-acyl-sn-glycerol 3-phosphate (lysophosphatidic acid or LPA). Third, the enzyme 1-acyl-sn-glycerol-3-phosphate acyltransferase converts LPA into phosphatidic acid (PA or 1,2-diacyl-sn-glycerol 3-phosphate) by esterifying an acyl-group to the sn-2 position of the glycerol backbone. PA is then transferred to the inner mitochondrial membrane to continue cardiolipin synthesis. Fourth, magnesium-dependent phosphatidate cytidylyltransferase catalyzes the conversion of PA into CDP-diacylglycerol. Fifth, CDP-diacylglycerol--glycerol-3-phosphate 3-phosphatidyltransferase synthesizes phosphatidylglycerophosphate (PGP). Sixth, phosphatidylglycerophosphatase and protein-tyrosine phosphatase dephosphorylates PGP to form phosphatidylglycerol (PG). Last, cardiolipin synthase catalyzes the synthesis of cardiolipin by transferring a phosphatidyl group from a second CDP-diacylglycerol to PG. It requires a divalent metal cation cofactor. Newly synthesized cardiolipins undergo remodeling, a process carried out by the enzyme tafazzin. A mutated tafazzin gene disrupts this post-synthetic remodeling and causes Barth syndrome (BTHS), an X-linked human disease (PMID: 16973164). BTHS patients seem to lack acyl specificity and consequently, many potential cardiolipin species can exist (PMID: 16226238).

## Proteins
Phosphatidate cytidylyltransferase 2 (CDS2, O95674); Cardiolipin synthase (CRLS1, Q9UJA2); CDP-diacylglycerol--glycerol-3-phosphate 3-phosphatidyltransferase, mitochondrial (PGS1, Q32NB8); Glycerol-3-phosphate acyltransferase 1, mitochondrial (GPAM, Q9HCL2); Glycerol-3-phosphate dehydrogenase [NAD(+)], cytoplasmic (GPD1, P21695); Phosphatidylglycerophosphatase and protein-tyrosine phosphatase 1 (PTPMT1, Q8WUK0); 1-acyl-sn-glycerol-3-phosphate acyltransferase epsilon (AGPAT5, Q9NUQ2)

## Metabolites
CDP-DG(i-12:0/i-12:0); CDP-DG(i-15:0/i-18:0); CL(i-12:0/i-12:0/i-15:0/i-18:0); Coenzyme A; Cytidine monophosphate; Cytidine triphosphate; Dihydroxyacetone phosphate; Glycerol 3-phosphate; Hydrogen Ion; Isododecanoyl-CoA; LPA(i-12:0/0:0); NAD; NADH; PA(i-12:0/i-12:0); PG(i-12:0/i-12:0); PGP(i-12:0/i-12:0); Phosphate; Pyrophosphate; Water

## Reactions
1. NADH + Dihydroxyacetone phosphate + Hydrogen Ion => NAD + Glycerol 3-phosphate; catalysed by Glycerol-3-phosphate dehydrogenase [NAD(+)], cytoplasmic (GPD1)
2. Isododecanoyl-CoA + Glycerol 3-phosphate => Coenzyme A + LPA(i-12:0/0:0); catalysed by Glycerol-3-phosphate acyltransferase 1, mitochondrial (GPAM)
3. LPA(i-12:0/0:0) + Isododecanoyl-CoA => Coenzyme A + PA(i-12:0/i-12:0); catalysed by 1-acyl-sn-glycerol-3-phosphate acyltransferase epsilon (AGPAT5)
4. PA(i-12:0/i-12:0) + Cytidine triphosphate => Pyrophosphate + CDP-DG(i-12:0/i-12:0); catalysed by Phosphatidate cytidylyltransferase 2 (CDS2); EC 2.7.7.41
5. CDP-DG(i-12:0/i-12:0) + Glycerol 3-phosphate => Cytidine monophosphate + PGP(i-12:0/i-12:0); catalysed by CDP-diacylglycerol--glycerol-3-phosphate 3-phosphatidyltransferase, mitochondrial (PGS1); EC 2.7.8.5
6. Water + PGP(i-12:0/i-12:0) => PG(i-12:0/i-12:0) + Phosphate; catalysed by Phosphatidylglycerophosphatase and protein-tyrosine phosphatase 1 (PTPMT1)
7. PG(i-12:0/i-12:0) + CDP-DG(i-15:0/i-18:0) => Cytidine monophosphate + CL(i-12:0/i-12:0/i-15:0/i-18:0); catalysed by Cardiolipin synthase (CRLS1)

## Linked pathways
Glycolysis via Dihydroxyacetone phosphate

## References
PMID 16678169, PMID 21173190, PMID 22409430, PMID 18238778, PMID 16460752, PMID 24549054, PMID 7772607, PMID 14702039, PMID 17974005